Inositol phosphate metabolism in Blattabacterium sp. (Blatta orientalis) str. Tarazona
Subsystem of Path2Models BMID000000142541, a genome-scale metabolic model of Blattabacterium sp. (Blatta orientalis) str. Tarazona. It holds 1 reaction and 1 gene.
The model assigns no subsystems; reactions are grouped by the KEGG pathway of their KEGG reaction, so a group may be only a fragment of its pathway. Arrows are two-way because the pipeline did not curate directions.

reaction | equation | compartment | EC | gene rule | PMID
D-glyceraldehyde-3-phosphate aldose-ketose-isomerase | glycerone phosphate <=> D-glyceraldehyde 3-phosphate | intracellular | 5.3.1.1 | BLBBOR_106 | -